1496.2548.PATRIC.KEGGprot.bhi (csbl/cdifficile_diet_interactions): Valine, leucine and isoleucine degradation
Organism: an organism or community that the file does not name
6 reactions and 3 genes.
The model file names no subsystems; reactions are grouped by the subsystem or pathway that their identifiers have in BiGG, VMH, KEGG or MetaCyc, so a group may be only a fragment of its pathway.
Gene identifiers with a prefix, such as cdc:CD196_2070, appear to be sequence matches in KEGG and can belong to other species.

1. (S)-Methylmalonate semialdehyde:NAD+ oxidoreductase, EC 1.2.1.3
   3-Oxo-2-methylpropanoate + H2O + NAD <=> Methylmalonate + NADH + 2 H+  (cytosol)
   Genes: cdc:CD196_2070

2. Isovaleryl-Coa Dehydrogenase, EC 1.3.8.4, 1.3.99.10, 1.3.99.3
   Isovaleryl-CoA + FAD <=> Dimethylacryloyl-CoA + FADH2  (cytosol)
   Genes: psyt:DSAG12_01122

3. 3-methyl-2-oxobutanoate dehydrogenase, 4-Methyl-2-oxopentanoate transforming, EC 1.2.4.4
   4MOP + TPP + H+ <=> 3-Methyl-1-hydroxybutyl-TPP + CO2  (cytosol)
   Genes: vbs:EGM51_15505

4. 3-methyl-2-oxobutanoate dehydrogenase, 3-Methyl-2-oxopentanoate transforming, EC 1.2.4.4
   TPP + H+ + 3MOP <=> 2-Methyl-1-hydroxybutyl-TPP + CO2  (cytosol)
   Genes: vbs:EGM51_15505

5. 3-methyl-2-oxobutanoate dehydrogenase, 2-Methyl-1-hydroxypropyl-ThPP transforming, EC 1.2.4.4
   2-Methyl-1-hydroxypropyl-TPP + Lipoamide <=> TPP + S-(2-Methylpropionyl)-dihydrolipoamide  (cytosol)
   Genes: vbs:EGM51_15505

6. 3-methyl-2-oxobutanoate dehydrogenase, EC 1.2.4.4
   TPP + H+ + 3-Methyl-2-oxobutanoate <=> CO2 + 2-Methyl-1-hydroxypropyl-TPP  (cytosol)
   Genes: vbs:EGM51_15505

Genes: cdc:CD196_2070, psyt:DSAG12_01122, vbs:EGM51_15505